GSMN_TB-Vtr (MEWorkbench/biocomponents): Reactions with no subsystem (part 2 of 3)
Organism: Mycobacterium tuberculosis H37Rv
723 reactions and 707 genes.

reaction | equation | compartment | EC | gene rule | PMID
R619 | SMMALONYLCOA + ACP => RMMALONYLACP + COA | cytosol | - | (fabD [Rv2243] or fabD2 [Rv0649]) and acpM [Rv2244] | -
R672 | OCTADECANOYL-COA + 3 RMMALONYLACP + 6 NADPH => MYCOLIPANOIC-ACP + 3 CO2 + 6 NADP + COA + 2 ACP | cytosol | - | pks3 [Rv1180] and pks4 [Rv1181] | -
R673 | OCTADECANOYL-COA + 3 RMMALONYLACP + 5 NADPH => MYCOLIPENOYL-ACP + 3 CO2 + 5 NADP + COA + 2 ACP | cytosol | - | pks3 [Rv1180] and papA3 [Rv1182] | -
DAT | 1.38 MYCOLIPENOYL-ACP + 0.69 TRE6P => DIACYLTREHALOSE + 1.38 ACP | cytosol | - | unknown gene | -
R674 | OCTADECANOYL-COA + 3 RMMALONYLACP + 4 NADPH => MYCOLIPDIENOYL-ACP + 3 CO2 + 4 NADP + COA + 2 ACP | cytosol | - | pks3 [Rv1180] and mmpL10 [Rv1183] | -
R427b | OCTANOYL-ACP => APO-LIPO + ACP | cytosol | - | lipB [Rv2217] | -
R427c | APO-LIPO + 2 SAM + 2 H2S => LIPO + 2 DA + 2 MET | cytosol | - | lipA [Rv2218] | -
R498 | 6 MALACP + 12 NADPH + ACACP => 12 NADP + TETRADECANOYL-ACP + 6 ACP + 6 CO2 | cytosol | - | fas [Rv2524c] | -
R499 | 7 MALACP + 14 NADPH + ACACP => HEXADECANOYL-ACP + 14 NADP + 7 ACP + 7 CO2 | cytosol | - | fas [Rv2524c] | -
R594 | HEXADECANOYL-ACP + GL3P => ACP + A160GL3P | cytosol | - | plsB2 [Rv2482c] | -
R595 | A160GL3P + TUBERCULOSTEROYL-ACP => PA-TBA + ACP | cytosol | - | plsC [Rv2483c] or Rv2182c | -
R596 | CTP + PA-TBA => PPi + CDPDAG-TBA | cytosol | - | cdsA [Rv2881c] | -
R597 | MI + CDPDAG-TBA => CMP + PI-TBA | cytosol | - | pgsA1 [Rv2612c] | -
R598 | GDPMAN + PI-TBA => GDP + AC1PIM1 | cytosol | - | pimA [Rv2610c] | -
R602 | GDPMAN + AC1PIM1 => GDP + AC1PIM2 | cytosol | - | mgtA [Rv0557] | -
R606 | GDPMAN + AC1PIM2 => GDP + AC1PIM3 | cytosol | - | unknown gene | -
R649 | SMMALONYLCOA + HEXADECANOYL-ACP + 2 NADPH => 2 NADP + COA + CO2 + TUBERCULOSTEROYL-ACP | cytosol | - | mas [Rv2940c] | -
R500 | 7 MALACP + 13 NADPH + ACACP => 9-HEXADECENOYL-ACP + 13 NADP + 7 ACP + 7 CO2 | cytosol | - | fas [Rv2524c] | -
R501 | 8 MALACP + 16 NADPH + ACACP => OCTADECANOYL-ACP + 16 NADP + 8 ACP + 8 CO2 | cytosol | - | fas [Rv2524c] | -
R502 | 8 MALACP + 15 NADPH + ACACP => 9-OCTADECENOYL-ACP + 15 NADP + 8 ACP + 8 CO2 | cytosol | - | fas [Rv2524c] | -
R503 | ACACP + 9 MALACP + 18 NADPH => EICOSANOYL-ACP + 18 NADP + 9 ACP + 9 CO2 | cytosol | - | fas [Rv2524c] | -
R504 | ACACP + 10 MALACP + 20 NADPH => DOCOSANOYL-ACP + 20 NADP + 10 ACP + 10 CO2 | cytosol | - | fas [Rv2524c] | -
R505 | ACACP + 11 MALACP + 22 NADPH => TETRACOSANOYL-ACP + 22 NADP + 11 ACP + 11 CO2 | cytosol | - | fas [Rv2524c] | -
R506 | ACACP + 12 MALACP + 24 NADPH => HEXACOSANOYL-ACP + 24 NADP + 12 ACP + 12 CO2 | cytosol | - | fas [Rv2524c] | -
R507 | ACACP + 13 MALACP + 26 NADPH => OCTACOSANOYL-ACP + 26 NADP + 13 ACP + 13 CO2 | cytosol | - | fas [Rv2524c] | -
R535 | MALACP + 2 NADPH + PENTADECANOYL-ACP => 2 NADP + ACP + HEPTADECANOYL-ACP + CO2 | cytosol | - | fas [Rv2524c] | -
R536 | MALACP + 2 NADPH + HEPTADECANOYL-ACP => 2 NADP + ACP + NONADECANOYL-ACP + CO2 | cytosol | - | fas [Rv2524c] | -
R620 | EICOSANOYL-COA + MALACP => BETA-KETO-C22-ACYL-ACP + CO2 + COA | cytosol | - | fabH [Rv0533c] | -
R621 | BETA-KETO-C22-ACYL-ACP + NADPH => D-3-HYDROXY-C22-ACYL-ACP + NADP | cytosol | - | fabG1 [Rv1483] or fabG2 [Rv1350] or fabG3 [Rv2002] or fabG4 [Rv0242c] or Rv2766c | -
R622 | D-3-HYDROXY-C22-ACYL-ACP => TRANS-DELTA-2-ENOYL-C22-ACYL-ACP | cytosol | - | fcoT [Rv0098] or htdZ [Rv0130] | -
R623 | TRANS-DELTA-2-ENOYL-C22-ACYL-ACP => CIS-DELTA-3-ENOYL-C22-ACYL-ACP | cytosol | - | Rv1142 or echA11 [Rv1141c] | -
R624 | CIS-DELTA-3-ENOYL-C22-ACYL-ACP + 5 MALACP + 10 NADPH => CIS-DELTA-13-ENOYL-C32-ACYL-ACP + 5 CO2 + 10 NADP + 5 ACP | cytosol | - | (kasA [Rv2245] or kasB [Rv2246]) and (fabG1 [Rv1483] or fabG2 [Rv1350] or fabG3 [Rv2002] or fabG4 [Rv0242c] or Rv2766c) and (fcoT [Rv0098] or htdZ [Rv0130]) and inhA [Rv1484] | -
R625 | CIS-DELTA-13-ENOYL-C32-ACYL-ACP + MALACP + NADPH => CIS-DELTA-2-3,15-ENOYL-C34-ACYL-ACP + NADP + CO2 + ACP | cytosol | - | (kasA [Rv2245] or kasB [Rv2246]) and (fabG1 [Rv1483] or fabG2 [Rv1350] or fabG3 [Rv2002] or fabG4 [Rv0242c] or Rv2766c) and (fcoT [Rv0098] or htdZ [Rv0130]) and (echA10 [Rv1142c] or echA11 [Rv1141c]) | -
R626 | CIS-DELTA-2-3,15-ENOYL-C34-ACYL-ACP + 8 MALACP + 16 NADPH => CIS-DELTA-2-19,31-ENOYL-C50-ACYL-ACP + 8 CO2 + 16 NADP + 8 ACP | cytosol | - | (kasA [Rv2245] or kasB [Rv2246]) and (fabG1 [Rv1483] or fabG2 [Rv1350] or fabG3 [Rv2002] or fabG4 [Rv0242c] or Rv2766c) and (fcoT [Rv0098] or htdZ [Rv0130]) and inhA [Rv1484] | -
R627 | CIS-DELTA-2-19,31-ENOYL-C50-ACYL-ACP + 2 SAM + 2 NADP => CYCLOPROPYL-MEROACYL-ACP + 2 SAH + 2 NADPH | cytosol | - | mmaA3 [Rv0643c] and cmaA2 [Rv0503c] | -
R637 | 0.8 CYCLOPROPYL-MEROACYL-ACP + 0.05 CIS-METHOXY-MEROACYL-ACP + 0.05 TRANS-METHOXY-MEROACYL-ACP + 0.05 CIS-KETO-MEROACYL-ACP + 0.05 TRANS-KETO-MEROACYL-ACP + ATP => MEROACYL-AMP + ACP + PI | cytosol | - | fadD32 [Rv3801c] | -
R638 | MEROACYL-AMP + HEXACOSANOYL-COA-CO2 => C78-3-OXY-MYCOLATE-ENZ + CO2 + AMP + COA | cytosol | - | pks13 [Rv3800c] | -
R639 | C78-3-OXY-MYCOLATE-ENZ + NADPH => C78MYCOLATE-ENZ | cytosol | - | unknown gene | -
R640 | C78MYCOLATE-ENZ + PPM => C78MYCOLATE-PP | cytosol | - | Rv3802c | -
R641 | C78MYCOLATE-PP + TRE6P => TREHALOSEMONOMYCOLATE-P + PPM | cytosol | - | Rv1288 or Rv0519c or Rv0774c | -
LM | 3.6 PPM + 0.2 AC3PIM2 => 3.6 DPP + LM | cytosol | - | unknown gene | -
LAM | 0.064 LM + 4.5 ARAFDPP => 4.5 DPP + LAM | cytosol | - | embC [Rv3793] | -
R642 | TREHALOSEMONOMYCOLATE-P => TREHALOSEMONOMYCOLATE(CY) + PI | cytosol | - | Rv3400 or otsB1 [Rv2006] | -
TDM | 0.522 TREHALOSEMONOMYCOLATE(CY) => TREHALOSEDIMYCOLATE + 0.522 TRE | cytosol | - | fbpA [Rv3804c] and fbpB [Rv1886c] and fbpC [Rv0129c] | -
TMM | 0.48 TREHALOSEMONOMYCOLATE(CY) + 0.48 ATP => TREHALOSEMONOMYCOLATE + 0.48 ADP + 0.48 PI | cytosol | - | (Rv1273c and Rv1272c) or (irtA [Rv1348] and irtB [Rv1349]) or Rv0194 or bacA [Rv1819c] or Rv1747 or (Rv1687c and Rv1686c) | -
R628 | CIS-DELTA-3-ENOYL-C22-ACYL-ACP + 8 MALACP + 16 NADPH => CIS-DELTA-19-ENOYL-C38-ACYL-ACP + 8 CO2 + 16 NADP + 8 ACP | cytosol | - | (kasA [Rv2245] or kasB [Rv2246]) and (fabG1 [Rv1483] or fabG2 [Rv1350] or fabG3 [Rv2002] or fabG4 [Rv0242c] or Rv2766c) and (fcoT [Rv0098] or htdZ [Rv0130]) and inhA [Rv1484] | -
R629 | CIS-DELTA-19-ENOYL-C38-ACYL-ACP + MALACP + NADPH => CIS-DELTA-2-3,21-ENOYL-C40-ACYL-ACP + CO2 + NADP + ACP | cytosol | - | (kasA [Rv2245] or kasB [Rv2246]) and (fabG1 [Rv1483] or fabG2 [Rv1350] or fabG3 [Rv2002] or fabG4 [Rv0242c] or Rv2766c) and (fcoT [Rv0098] or htdZ [Rv0130]) and (echA10 [Rv1142c] or echA11 [Rv1141c]) | -
R630 | CIS-DELTA-2-3,21-ENOYL-C40-ACYL-ACP + 8 MALACP + 16 NADPH => CIS-DELTA-2-19,37-ENOYL-C56-ACYL-ACP + 8 CO2 + 16 NADP + 8 ACP | cytosol | - | (kasA [Rv2245] or kasB [Rv2246]) and (fabG1 [Rv1483] or fabG2 [Rv1350] or fabG3 [Rv2002] or fabG4 [Rv0242c] or Rv2766c) and (fcoT [Rv0098] or htdZ [Rv0130]) and inhA [Rv1484] | -
R631 | CIS-DELTA-2-19,37-ENOYL-C56-ACYL-ACP + SAM => CIS-DELTA-37-ENOYL-METHY-HYDROXY-C56-ACYL-ACP + SAH | cytosol | - | mmaA4 [Rv0642c] | -
R632 | CIS-DELTA-37-ENOYL-METHY-HYDROXY-C56-ACYL-ACP + 2 SAM + 2 NADP => CIS-METHOXY-MEROACYL-ACP + 2 SAH + 2 NADPH | cytosol | - | mmaA3 [Rv0643c] and mmaA2 [Rv0644c] | -
R633 | CIS-DELTA-37-ENOYL-METHY-HYDROXY-C56-ACYL-ACP + SAM + 2 NADP => CIS-KETO-MEROACYL-ACP + SAH + 2 NADPH | cytosol | - | mmaA2 [Rv0644c] | -
R634 | CIS-DELTA-37-ENOYL-METHY-HYDROXY-C56-ACYL-ACP + SAM + NADP => CIS-DELTA-37-ENOYL-DIMETHY-HYDROXY-C56-ACYL-ACP + SAH + NADPH | cytosol | - | mmaA1 [Rv0645c] | -
R635 | CIS-DELTA-37-ENOYL-DIMETHY-HYDROXY-C56-ACYL-ACP + 2 SAM + 2 NADP => TRANS-METHOXY-MEROACYL-ACP + 2 SAH + 2 NADPH | cytosol | - | mmaA3 [Rv0643c] and cmaA2 [Rv0503c] | -
R636 | CIS-DELTA-37-ENOYL-DIMETHY-HYDROXY-C56-ACYL-ACP + SAM + 2 NADP => TRANS-KETO-MEROACYL-ACP + SAH + 2 NADPH | cytosol | - | cmaA2 [Rv0503c] | -
R645 | ACYL-MAS + 4 SMMALONYLCOA + 8 NADPH => MYCOCEROSOYL-MAS + 8 NADP + 4 CO2 + 4 COA | cytosol | - | mas [Rv2940c] | -
R654 | PTC + 2 MYCOCEROSOYL-MAS => DIM-CYTO + 2 MAS | cytosol | - | papA5 [Rv2939] | -
DIM | 0.436 DIM-CYTO => DIM | cytosol | - | mmpL7 [Rv2942] and drrA [Rv2936] and drrB [Rv2937] and drrC [Rv2938] | -
R646 | HEXADECANOYL-COA + MAS => HEXADECANOYL-MAS + COA | cytosol | - | mas [Rv2940c] | -
R647 | HEXADECANOYL-MAS + 6 SMMALONYLCOA + 12 NADPH => PTHIOCERANOYL-COA + 12 NADP + 6 CO2 + 5 COA + MAS | cytosol | - | pks2 [Rv3825c] | -
R648 | HEXADECANOYL-MAS + 8 SMMALONYLCOA + 15 NADPH => HYDROXYPHTHIOCERANOYL-COA + 15 NADP + 8 CO2 + 7 COA + MAS | cytosol | - | pks2 [Rv3825c] | -
R660 | PHDIM-CYTO => PHDIM | cytosol | - | mmpL7 [Rv2942] and drrA [Rv2936] and drrB [Rv2937] and drrC [Rv2938] | -
R291 | OROA + PRPP => OMP + PPi | cytosol | - | pyrE [Rv0382c] | -
R292 | OMP => UMP + CO2 | cytosol | - | pyrF [Rv1385] | -
R312 | URA + PRPP => UMP + PPi | cytosol | - | upp [Rv3309c] | -
R313 | GLN + PRPP => GLU + PRAM + PPi | cytosol | - | purF [Rv0808] | -
R314 | ATP + GLY + PRAM => GAR + ADP + PI | cytosol | - | purD [Rv0772] | -
R334 | GN + PRPP => GMP + PPi | cytosol | - | hpt [Rv3624c] | -
R336 | XAN + PRPP => XMP + PPi | cytosol | - | unknown gene | -
R367 | NAC + PRPP => NACN + PPi | cytosol | - | pncB2 [Rv0573c] | -
R577 | PENTADECANOYL-COA + FAD + NAD + COA => TRIDECANOYL-COA + FADH2 + NADH + ACCOA | cytosol | - | (fadE1 [Rv0131c] or fadE2 [Rv0154c] or Rv0215c or fadE4 [Rv0231] or fadE5 [Rv0244c] or fadE6 [Rv0271c] or fadE7 [Rv0400c] or fadE9 [Rv0752c] or fadE10 [Rv0873] or fadE12 [Rv0972c] or fadE13 [Rv0975c] or mbtN [Rv1346] or fadE15 [Rv1467c] or fadE16 [Rv1679] or fadE18 [Rv1933c] or fadE17 [Rv1934c] or fadE20 [Rv2724c] or fadE21 [Rv2789c] or fadE22 [Rv3061c] or fadE24 [Rv3139] or fadE23 [Rv3140] or fadE25 [Rv3274c] or fadE26 [Rv3504] or fadE27 [Rv3505] or fadE29 [Rv3543c] or fadE28 [Rv3544c] or fadE30 [Rv3560c] or fadE31 [Rv3562] or fadE32 [Rv3563] or fadE33 [Rv3564] or fadE34 [Rv3573c] or fadE36 [Rv3761c] or fadE35 [Rv3797] or fadE8 [Rv0672] or fadE19 [Rv2500c]) and (echA1 [Rv0222] or echA2 [Rv0456c] or echA3 [Rv0632c] or echA4 [Rv0673] or echA5 [Rv0675] or echA7 [Rv0971c] or echA8 [Rv1070c] or echA9 [Rv1071c] or echA11 [Rv1141c] or echA10 [Rv1142c] or echA12 [Rv1472] or echA13 [Rv1935c] or echA14 [Rv2486] or echA15 [Rv2679] or echA16 [Rv2831] or echA17 [Rv3039c] or echA19 [Rv3516] or echA20 [Rv3550] or echA21 [Rv3774] or echA6 [Rv0905] or Rv3374 or echA18 [Rv3373]) and (fadB2 [Rv0468] or fadB3 [Rv1715] or fadB5 [Rv1912c] or fadB4 [Rv3141]) and (fadA2 [Rv0243] or fadA3 [Rv1074c] or fadA5 [Rv3546] or fadA6 [Rv3556c] or fadA4 [Rv1323] or Rv0859) | -
R419 | 4 ACCOA => PIMELOYL-COA + 3 COA | cytosol | - | unknown gene | -
R483 | CYS-NG-INS + ACCOA => MYCOTHIOL + COA | cytosol | - | mshD [Rv0819] | -
R484 | MYCOTHIOL + ELECTROPHILE-X => MYCOTHIOL-S-CONJUGATE + H2X | cytosol | - | unknown gene | -
R484b | MYCOTHIOL-S-CONJUGATE => N-ACETYL-S-CONJUGATE + 0.999 NG-INS | cytosol | - | mca [Rv1082] | -
R482 | NG-INS + CYS + ATP => CYS-NG-INS + AMP + PPi | cytosol | - | Rv2130 | -
R495 | ACCOA + BIOTIN-CO2 => MALCOA + 0.999 BIOT | cytosol | - | accD3 [Rv0904c] or accD1 [Rv2502c] or accD2 [Rv0974c] or accD3 [Rv0904c] or accD4 [Rv3799c] or accD5 [Rv3280] or accD6 [Rv2247] | -
R615 | Hexanoyl-CoA + 5 MALCOA + 5 SMMALONYLCOA + 20 NADPH => PENTA-METHYL-TRICONTANOYL + 10 CO2 + 20 NADP + 11 COA | cytosol | - | pks12 [Rv2048c] | -
R616 | PENTA-METHYL-TRICONTANOYL + COA => PENTA-METHYL-TRICONTANOYL-COA | cytosol | - | pks12 [Rv2048c] | -
R617 | PENTA-METHYL-TRICONTANOYL-COA + ATP => PHOSPHO-PENTA-METHYL-TRICONTANOYL-COA + ADP | cytosol | - | unknown gene | -
MPD | 1.01 PHOSPHO-PENTA-METHYL-TRICONTANOYL-COA + 1.01 GDPMAN => MPD + 1.01 GDP + 1.01 COA | cytosol | - | unknown gene | -
R651 | DOCOSANOYL-COA + ATP + 3 MALCOA + 2 SMMALONYLCOA + 5 NADPH => PHTHIODIOLONE-A + 5 CO2 + 5 NADP + AMP + PPi | cytosol | - | ppsA [Rv2931] and ppsB [Rv2932] and ppsC [Rv2933] and ppsD [Rv2934] and ppsE [Rv2935] | -
R652 | PHTHIODIOLONE-A + NADPH => PTT + NADP | cytosol | - | Rv2951c | -
R653 | PTT + SAM => PTC + SAH | cytosol | - | Rv2952 | -
R716 | ACCOA + GA1P <=> COA + NAGA1P | cytosol | - | unknown gene | -
R717 | NAGA1P + UTP => UDPNAG + PPi | cytosol | - | glmU [Rv1018c] | -
R480 | UDPNAG + IP => NAG-INS + UDP + PI | cytosol | - | mshA [Rv0486] | -
R481 | NAG-INS => NG-INS + AC | cytosol | - | mshB [Rv1170] | -
R718 | UDPNAG + PEP <=> UDPNAGPEE | cytosol | - | murA [Rv1315] | -
R719 | UDPNAGPEE + NADPH => UDPNAM + NADP | cytosol | - | murB [Rv0482] | -
R722 | UDPNAM + NADPH => UDPNGM + NADP | cytosol | - | Rv3818 | -
R578 | TRIDECANOYL-COA + FAD + NAD + COA => UNDECANOYL-COA + FADH2 + NADH + ACCOA | cytosol | - | (fadE1 [Rv0131c] or fadE2 [Rv0154c] or Rv0215c or fadE4 [Rv0231] or fadE5 [Rv0244c] or fadE6 [Rv0271c] or fadE7 [Rv0400c] or fadE9 [Rv0752c] or fadE10 [Rv0873] or fadE12 [Rv0972c] or fadE13 [Rv0975c] or mbtN [Rv1346] or fadE15 [Rv1467c] or fadE16 [Rv1679] or fadE18 [Rv1933c] or fadE17 [Rv1934c] or fadE20 [Rv2724c] or fadE21 [Rv2789c] or fadE22 [Rv3061c] or fadE24 [Rv3139] or fadE23 [Rv3140] or fadE25 [Rv3274c] or fadE26 [Rv3504] or fadE27 [Rv3505] or fadE29 [Rv3543c] or fadE28 [Rv3544c] or fadE30 [Rv3560c] or fadE31 [Rv3562] or fadE32 [Rv3563] or fadE33 [Rv3564] or fadE34 [Rv3573c] or fadE36 [Rv3761c] or fadE35 [Rv3797] or fadE8 [Rv0672] or fadE19 [Rv2500c]) and (echA1 [Rv0222] or echA2 [Rv0456c] or echA3 [Rv0632c] or echA4 [Rv0673] or echA5 [Rv0675] or echA7 [Rv0971c] or echA8 [Rv1070c] or echA9 [Rv1071c] or echA11 [Rv1141c] or echA10 [Rv1142c] or echA12 [Rv1472] or echA13 [Rv1935c] or echA14 [Rv2486] or echA15 [Rv2679] or echA16 [Rv2831] or echA17 [Rv3039c] or echA19 [Rv3516] or echA20 [Rv3550] or echA21 [Rv3774] or echA6 [Rv0905] or Rv3374 or echA18 [Rv3373]) and (fadB2 [Rv0468] or fadB3 [Rv1715] or fadB5 [Rv1912c] or fadB4 [Rv3141]) and (fadA2 [Rv0243] or fadA3 [Rv1074c] or fadA5 [Rv3546] or fadA6 [Rv3556c] or fadA4 [Rv1323] or Rv0859) | -
R579 | UNDECANOYL-COA + FAD + NAD + COA => NONANOYL-COA + FADH2 + NADH + ACCOA | cytosol | - | (fadE1 [Rv0131c] or fadE2 [Rv0154c] or Rv0215c or fadE4 [Rv0231] or fadE5 [Rv0244c] or fadE6 [Rv0271c] or fadE7 [Rv0400c] or fadE9 [Rv0752c] or fadE10 [Rv0873] or fadE12 [Rv0972c] or fadE13 [Rv0975c] or mbtN [Rv1346] or fadE15 [Rv1467c] or fadE16 [Rv1679] or fadE18 [Rv1933c] or fadE17 [Rv1934c] or fadE20 [Rv2724c] or fadE21 [Rv2789c] or fadE22 [Rv3061c] or fadE24 [Rv3139] or fadE23 [Rv3140] or fadE25 [Rv3274c] or fadE26 [Rv3504] or fadE27 [Rv3505] or fadE29 [Rv3543c] or fadE28 [Rv3544c] or fadE30 [Rv3560c] or fadE31 [Rv3562] or fadE32 [Rv3563] or fadE33 [Rv3564] or fadE34 [Rv3573c] or fadE36 [Rv3761c] or fadE35 [Rv3797] or fadE8 [Rv0672] or fadE19 [Rv2500c]) and (echA1 [Rv0222] or echA2 [Rv0456c] or echA3 [Rv0632c] or echA4 [Rv0673] or echA5 [Rv0675] or echA7 [Rv0971c] or echA8 [Rv1070c] or echA9 [Rv1071c] or echA11 [Rv1141c] or echA10 [Rv1142c] or echA12 [Rv1472] or echA13 [Rv1935c] or echA14 [Rv2486] or echA15 [Rv2679] or echA16 [Rv2831] or echA17 [Rv3039c] or echA19 [Rv3516] or echA20 [Rv3550] or echA21 [Rv3774] or echA6 [Rv0905] or Rv3374 or echA18 [Rv3373]) and (fadB2 [Rv0468] or fadB3 [Rv1715] or fadB5 [Rv1912c] or fadB4 [Rv3141]) and (fadA2 [Rv0243] or fadA3 [Rv1074c] or fadA5 [Rv3546] or fadA6 [Rv3556c] or fadA4 [Rv1323] or Rv0859) | -
R580 | NONANOYL-COA + FAD + NAD + COA => HEPTANOYL-COA + FADH2 + NADH + ACCOA | cytosol | - | (fadE1 [Rv0131c] or fadE2 [Rv0154c] or Rv0215c or fadE4 [Rv0231] or fadE5 [Rv0244c] or fadE6 [Rv0271c] or fadE7 [Rv0400c] or fadE9 [Rv0752c] or fadE10 [Rv0873] or fadE12 [Rv0972c] or fadE13 [Rv0975c] or mbtN [Rv1346] or fadE15 [Rv1467c] or fadE16 [Rv1679] or fadE18 [Rv1933c] or fadE17 [Rv1934c] or fadE20 [Rv2724c] or fadE21 [Rv2789c] or fadE22 [Rv3061c] or fadE24 [Rv3139] or fadE23 [Rv3140] or fadE25 [Rv3274c] or fadE26 [Rv3504] or fadE27 [Rv3505] or fadE29 [Rv3543c] or fadE28 [Rv3544c] or fadE30 [Rv3560c] or fadE31 [Rv3562] or fadE32 [Rv3563] or fadE33 [Rv3564] or fadE34 [Rv3573c] or fadE36 [Rv3761c] or fadE35 [Rv3797] or fadE8 [Rv0672] or fadE19 [Rv2500c]) and (echA1 [Rv0222] or echA2 [Rv0456c] or echA3 [Rv0632c] or echA4 [Rv0673] or echA5 [Rv0675] or echA7 [Rv0971c] or echA8 [Rv1070c] or echA9 [Rv1071c] or echA11 [Rv1141c] or echA10 [Rv1142c] or echA12 [Rv1472] or echA13 [Rv1935c] or echA14 [Rv2486] or echA15 [Rv2679] or echA16 [Rv2831] or echA17 [Rv3039c] or echA19 [Rv3516] or echA20 [Rv3550] or echA21 [Rv3774] or echA6 [Rv0905] or Rv3374 or echA18 [Rv3373]) and (fadB2 [Rv0468] or fadB3 [Rv1715] or fadB5 [Rv1912c] or fadB4 [Rv3141]) and (fadA2 [Rv0243] or fadA3 [Rv1074c] or fadA5 [Rv3546] or fadA6 [Rv3556c] or fadA4 [Rv1323] or Rv0859) | -
R581 | HEPTANOYL-COA + FAD + NAD + COA => PENTANOYL-COA + FADH2 + NADH + ACCOA | cytosol | - | (fadE1 [Rv0131c] or fadE2 [Rv0154c] or Rv0215c or fadE4 [Rv0231] or fadE5 [Rv0244c] or fadE6 [Rv0271c] or fadE7 [Rv0400c] or fadE9 [Rv0752c] or fadE10 [Rv0873] or fadE12 [Rv0972c] or fadE13 [Rv0975c] or mbtN [Rv1346] or fadE15 [Rv1467c] or fadE16 [Rv1679] or fadE18 [Rv1933c] or fadE17 [Rv1934c] or fadE20 [Rv2724c] or fadE21 [Rv2789c] or fadE22 [Rv3061c] or fadE24 [Rv3139] or fadE23 [Rv3140] or fadE25 [Rv3274c] or fadE26 [Rv3504] or fadE27 [Rv3505] or fadE29 [Rv3543c] or fadE28 [Rv3544c] or fadE30 [Rv3560c] or fadE31 [Rv3562] or fadE32 [Rv3563] or fadE33 [Rv3564] or fadE34 [Rv3573c] or fadE36 [Rv3761c] or fadE35 [Rv3797] or fadE8 [Rv0672] or fadE19 [Rv2500c]) and (echA1 [Rv0222] or echA2 [Rv0456c] or echA3 [Rv0632c] or echA4 [Rv0673] or echA5 [Rv0675] or echA7 [Rv0971c] or echA8 [Rv1070c] or echA9 [Rv1071c] or echA11 [Rv1141c] or echA10 [Rv1142c] or echA12 [Rv1472] or echA13 [Rv1935c] or echA14 [Rv2486] or echA15 [Rv2679] or echA16 [Rv2831] or echA17 [Rv3039c] or echA19 [Rv3516] or echA20 [Rv3550] or echA21 [Rv3774] or echA6 [Rv0905] or Rv3374 or echA18 [Rv3373]) and (fadB2 [Rv0468] or fadB3 [Rv1715] or fadB5 [Rv1912c] or fadB4 [Rv3141]) and (fadA2 [Rv0243] or fadA3 [Rv1074c] or fadA5 [Rv3546] or fadA6 [Rv3556c] or fadA4 [Rv1323] or Rv0859) | -
R582 | PENTANOYL-COA + FAD + NAD + COA => PROPIONYLCOA + FADH2 + NADH + ACCOA | cytosol | - | (fadE1 [Rv0131c] or fadE2 [Rv0154c] or Rv0215c or fadE4 [Rv0231] or fadE5 [Rv0244c] or fadE6 [Rv0271c] or fadE7 [Rv0400c] or fadE9 [Rv0752c] or fadE10 [Rv0873] or fadE12 [Rv0972c] or fadE13 [Rv0975c] or mbtN [Rv1346] or fadE15 [Rv1467c] or fadE16 [Rv1679] or fadE18 [Rv1933c] or fadE17 [Rv1934c] or fadE20 [Rv2724c] or fadE21 [Rv2789c] or fadE22 [Rv3061c] or fadE24 [Rv3139] or fadE23 [Rv3140] or fadE25 [Rv3274c] or fadE26 [Rv3504] or fadE27 [Rv3505] or fadE29 [Rv3543c] or fadE28 [Rv3544c] or fadE30 [Rv3560c] or fadE31 [Rv3562] or fadE32 [Rv3563] or fadE33 [Rv3564] or fadE34 [Rv3573c] or fadE36 [Rv3761c] or fadE35 [Rv3797] or fadE8 [Rv0672] or fadE19 [Rv2500c]) and (echA1 [Rv0222] or echA2 [Rv0456c] or echA3 [Rv0632c] or echA4 [Rv0673] or echA5 [Rv0675] or echA7 [Rv0971c] or echA8 [Rv1070c] or echA9 [Rv1071c] or echA11 [Rv1141c] or echA10 [Rv1142c] or echA12 [Rv1472] or echA13 [Rv1935c] or echA14 [Rv2486] or echA15 [Rv2679] or echA16 [Rv2831] or echA17 [Rv3039c] or echA19 [Rv3516] or echA20 [Rv3550] or echA21 [Rv3774] or echA6 [Rv0905] or Rv3374 or echA18 [Rv3373]) and (fadB2 [Rv0468] or fadB3 [Rv1715] or fadB5 [Rv1912c] or fadB4 [Rv3141]) and (fadA2 [Rv0243] or fadA3 [Rv1074c] or fadA5 [Rv3546] or fadA6 [Rv3556c] or fadA4 [Rv1323] or Rv0859) | -
R576 | HEPTADECANOYL-COA + FAD + NAD + COA => PENTADECANOYL-COA + FADH2 + NADH + ACCOA | cytosol | - | (fadE1 [Rv0131c] or fadE2 [Rv0154c] or Rv0215c or fadE4 [Rv0231] or fadE5 [Rv0244c] or fadE6 [Rv0271c] or fadE7 [Rv0400c] or fadE9 [Rv0752c] or fadE10 [Rv0873] or fadE12 [Rv0972c] or fadE13 [Rv0975c] or mbtN [Rv1346] or fadE15 [Rv1467c] or fadE16 [Rv1679] or fadE18 [Rv1933c] or fadE17 [Rv1934c] or fadE20 [Rv2724c] or fadE21 [Rv2789c] or fadE22 [Rv3061c] or fadE24 [Rv3139] or fadE23 [Rv3140] or fadE25 [Rv3274c] or fadE26 [Rv3504] or fadE27 [Rv3505] or fadE29 [Rv3543c] or fadE28 [Rv3544c] or fadE30 [Rv3560c] or fadE31 [Rv3562] or fadE32 [Rv3563] or fadE33 [Rv3564] or fadE34 [Rv3573c] or fadE36 [Rv3761c] or fadE35 [Rv3797] or fadE8 [Rv0672] or fadE19 [Rv2500c]) and (echA1 [Rv0222] or echA2 [Rv0456c] or echA3 [Rv0632c] or echA4 [Rv0673] or echA5 [Rv0675] or echA7 [Rv0971c] or echA8 [Rv1070c] or echA9 [Rv1071c] or echA11 [Rv1141c] or echA10 [Rv1142c] or echA12 [Rv1472] or echA13 [Rv1935c] or echA14 [Rv2486] or echA15 [Rv2679] or echA16 [Rv2831] or echA17 [Rv3039c] or echA19 [Rv3516] or echA20 [Rv3550] or echA21 [Rv3774] or echA6 [Rv0905] or Rv3374 or echA18 [Rv3373]) and (fadB2 [Rv0468] or fadB3 [Rv1715] or fadB5 [Rv1912c] or fadB4 [Rv3141]) and (fadA2 [Rv0243] or fadA3 [Rv1074c] or fadA5 [Rv3546] or fadA6 [Rv3556c] or fadA4 [Rv1323] or Rv0859) | -
R575 | NONADECANOYL-COA + FAD + NAD + COA => HEPTADECANOYL-COA + FADH2 + NADH + ACCOA | cytosol | - | (fadE1 [Rv0131c] or fadE2 [Rv0154c] or Rv0215c or fadE4 [Rv0231] or fadE5 [Rv0244c] or fadE6 [Rv0271c] or fadE7 [Rv0400c] or fadE9 [Rv0752c] or fadE10 [Rv0873] or fadE12 [Rv0972c] or fadE13 [Rv0975c] or mbtN [Rv1346] or fadE15 [Rv1467c] or fadE16 [Rv1679] or fadE18 [Rv1933c] or fadE17 [Rv1934c] or fadE20 [Rv2724c] or fadE21 [Rv2789c] or fadE22 [Rv3061c] or fadE24 [Rv3139] or fadE23 [Rv3140] or fadE25 [Rv3274c] or fadE26 [Rv3504] or fadE27 [Rv3505] or fadE29 [Rv3543c] or fadE28 [Rv3544c] or fadE30 [Rv3560c] or fadE31 [Rv3562] or fadE32 [Rv3563] or fadE33 [Rv3564] or fadE34 [Rv3573c] or fadE36 [Rv3761c] or fadE35 [Rv3797] or fadE8 [Rv0672] or fadE19 [Rv2500c]) and (echA1 [Rv0222] or echA2 [Rv0456c] or echA3 [Rv0632c] or echA4 [Rv0673] or echA5 [Rv0675] or echA7 [Rv0971c] or echA8 [Rv1070c] or echA9 [Rv1071c] or echA11 [Rv1141c] or echA10 [Rv1142c] or echA12 [Rv1472] or echA13 [Rv1935c] or echA14 [Rv2486] or echA15 [Rv2679] or echA16 [Rv2831] or echA17 [Rv3039c] or echA19 [Rv3516] or echA20 [Rv3550] or echA21 [Rv3774] or echA6 [Rv0905] or Rv3374 or echA18 [Rv3373]) and (fadB2 [Rv0468] or fadB3 [Rv1715] or fadB5 [Rv1912c] or fadB4 [Rv3141]) and (fadA2 [Rv0243] or fadA3 [Rv1074c] or fadA5 [Rv3546] or fadA6 [Rv3556c] or fadA4 [Rv1323] or Rv0859) | -
R552 | OCTACOSANOYL-COA + FAD + NAD + COA => HEXACOSANOYL-COA + FADH2 + NADH + ACCOA | cytosol | - | (fadE1 [Rv0131c] or fadE2 [Rv0154c] or Rv0215c or fadE4 [Rv0231] or fadE5 [Rv0244c] or fadE6 [Rv0271c] or fadE7 [Rv0400c] or fadE9 [Rv0752c] or fadE10 [Rv0873] or fadE12 [Rv0972c] or fadE13 [Rv0975c] or mbtN [Rv1346] or fadE15 [Rv1467c] or fadE16 [Rv1679] or fadE18 [Rv1933c] or fadE17 [Rv1934c] or fadE20 [Rv2724c] or fadE21 [Rv2789c] or fadE22 [Rv3061c] or fadE24 [Rv3139] or fadE23 [Rv3140] or fadE25 [Rv3274c] or fadE26 [Rv3504] or fadE27 [Rv3505] or fadE29 [Rv3543c] or fadE28 [Rv3544c] or fadE30 [Rv3560c] or fadE31 [Rv3562] or fadE32 [Rv3563] or fadE33 [Rv3564] or fadE34 [Rv3573c] or fadE36 [Rv3761c] or fadE35 [Rv3797] or fadE8 [Rv0672] or fadE19 [Rv2500c]) and (echA1 [Rv0222] or echA2 [Rv0456c] or echA3 [Rv0632c] or echA4 [Rv0673] or echA5 [Rv0675] or echA7 [Rv0971c] or echA8 [Rv1070c] or echA9 [Rv1071c] or echA11 [Rv1141c] or echA10 [Rv1142c] or echA12 [Rv1472] or echA13 [Rv1935c] or echA14 [Rv2486] or echA15 [Rv2679] or echA16 [Rv2831] or echA17 [Rv3039c] or echA19 [Rv3516] or echA20 [Rv3550] or echA21 [Rv3774] or echA6 [Rv0905] or Rv3374 or echA18 [Rv3373]) and (fadB2 [Rv0468] or fadB3 [Rv1715] or fadB5 [Rv1912c] or fadB4 [Rv3141]) and (fadA2 [Rv0243] or fadA3 [Rv1074c] or fadA5 [Rv3546] or fadA6 [Rv3556c] or fadA4 [Rv1323] or Rv0859) | -
R508 | HEXACOSANOYL-COA + BIOTIN-CO2 => HEXACOSANOYL-COA-CO2 + BIOT | cytosol | - | accD5 [Rv3280] and accD4 [Rv3799c] and accA3 [Rv3285] | -
R553 | HEXACOSANOYL-COA + FAD + NAD + COA => TETRACOSANOYL-COA + FADH2 + NADH + ACCOA | cytosol | - | (fadE1 [Rv0131c] or fadE2 [Rv0154c] or Rv0215c or fadE4 [Rv0231] or fadE5 [Rv0244c] or fadE6 [Rv0271c] or fadE7 [Rv0400c] or fadE9 [Rv0752c] or fadE10 [Rv0873] or fadE12 [Rv0972c] or fadE13 [Rv0975c] or mbtN [Rv1346] or fadE15 [Rv1467c] or fadE16 [Rv1679] or fadE18 [Rv1933c] or fadE17 [Rv1934c] or fadE20 [Rv2724c] or fadE21 [Rv2789c] or fadE22 [Rv3061c] or fadE24 [Rv3139] or fadE23 [Rv3140] or fadE25 [Rv3274c] or fadE26 [Rv3504] or fadE27 [Rv3505] or fadE29 [Rv3543c] or fadE28 [Rv3544c] or fadE30 [Rv3560c] or fadE31 [Rv3562] or fadE32 [Rv3563] or fadE33 [Rv3564] or fadE34 [Rv3573c] or fadE36 [Rv3761c] or fadE35 [Rv3797] or fadE8 [Rv0672] or fadE19 [Rv2500c]) and (echA1 [Rv0222] or echA2 [Rv0456c] or echA3 [Rv0632c] or echA4 [Rv0673] or echA5 [Rv0675] or echA7 [Rv0971c] or echA8 [Rv1070c] or echA9 [Rv1071c] or echA11 [Rv1141c] or echA10 [Rv1142c] or echA12 [Rv1472] or echA13 [Rv1935c] or echA14 [Rv2486] or echA15 [Rv2679] or echA16 [Rv2831] or echA17 [Rv3039c] or echA19 [Rv3516] or echA20 [Rv3550] or echA21 [Rv3774] or echA6 [Rv0905] or Rv3374 or echA18 [Rv3373]) and (fadB2 [Rv0468] or fadB3 [Rv1715] or fadB5 [Rv1912c] or fadB4 [Rv3141]) and (fadA2 [Rv0243] or fadA3 [Rv1074c] or fadA5 [Rv3546] or fadA6 [Rv3556c] or fadA4 [Rv1323] or Rv0859) | -
R554 | TETRACOSANOYL-COA + FAD + NAD + COA => DOCOSANOYL-COA + FADH2 + NADH + ACCOA | cytosol | - | (fadE1 [Rv0131c] or fadE2 [Rv0154c] or Rv0215c or fadE4 [Rv0231] or fadE5 [Rv0244c] or fadE6 [Rv0271c] or fadE7 [Rv0400c] or fadE9 [Rv0752c] or fadE10 [Rv0873] or fadE12 [Rv0972c] or fadE13 [Rv0975c] or mbtN [Rv1346] or fadE15 [Rv1467c] or fadE16 [Rv1679] or fadE18 [Rv1933c] or fadE17 [Rv1934c] or fadE20 [Rv2724c] or fadE21 [Rv2789c] or fadE22 [Rv3061c] or fadE24 [Rv3139] or fadE23 [Rv3140] or fadE25 [Rv3274c] or fadE26 [Rv3504] or fadE27 [Rv3505] or fadE29 [Rv3543c] or fadE28 [Rv3544c] or fadE30 [Rv3560c] or fadE31 [Rv3562] or fadE32 [Rv3563] or fadE33 [Rv3564] or fadE34 [Rv3573c] or fadE36 [Rv3761c] or fadE35 [Rv3797] or fadE8 [Rv0672] or fadE19 [Rv2500c]) and (echA1 [Rv0222] or echA2 [Rv0456c] or echA3 [Rv0632c] or echA4 [Rv0673] or echA5 [Rv0675] or echA7 [Rv0971c] or echA8 [Rv1070c] or echA9 [Rv1071c] or echA11 [Rv1141c] or echA10 [Rv1142c] or echA12 [Rv1472] or echA13 [Rv1935c] or echA14 [Rv2486] or echA15 [Rv2679] or echA16 [Rv2831] or echA17 [Rv3039c] or echA19 [Rv3516] or echA20 [Rv3550] or echA21 [Rv3774] or echA6 [Rv0905] or Rv3374 or echA18 [Rv3373]) and (fadB2 [Rv0468] or fadB3 [Rv1715] or fadB5 [Rv1912c] or fadB4 [Rv3141]) and (fadA2 [Rv0243] or fadA3 [Rv1074c] or fadA5 [Rv3546] or fadA6 [Rv3556c] or fadA4 [Rv1323] or Rv0859) | -
R555 | DOCOSANOYL-COA + FAD + NAD + COA => EICOSANOYL-COA + FADH2 + NADH + ACCOA | cytosol | - | (fadE1 [Rv0131c] or fadE2 [Rv0154c] or Rv0215c or fadE4 [Rv0231] or fadE5 [Rv0244c] or fadE6 [Rv0271c] or fadE7 [Rv0400c] or fadE9 [Rv0752c] or fadE10 [Rv0873] or fadE12 [Rv0972c] or fadE13 [Rv0975c] or mbtN [Rv1346] or fadE15 [Rv1467c] or fadE16 [Rv1679] or fadE18 [Rv1933c] or fadE17 [Rv1934c] or fadE20 [Rv2724c] or fadE21 [Rv2789c] or fadE22 [Rv3061c] or fadE24 [Rv3139] or fadE23 [Rv3140] or fadE25 [Rv3274c] or fadE26 [Rv3504] or fadE27 [Rv3505] or fadE29 [Rv3543c] or fadE28 [Rv3544c] or fadE30 [Rv3560c] or fadE31 [Rv3562] or fadE32 [Rv3563] or fadE33 [Rv3564] or fadE34 [Rv3573c] or fadE36 [Rv3761c] or fadE35 [Rv3797] or fadE8 [Rv0672] or fadE19 [Rv2500c]) and (echA1 [Rv0222] or echA2 [Rv0456c] or echA3 [Rv0632c] or echA4 [Rv0673] or echA5 [Rv0675] or echA7 [Rv0971c] or echA8 [Rv1070c] or echA9 [Rv1071c] or echA11 [Rv1141c] or echA10 [Rv1142c] or echA12 [Rv1472] or echA13 [Rv1935c] or echA14 [Rv2486] or echA15 [Rv2679] or echA16 [Rv2831] or echA17 [Rv3039c] or echA19 [Rv3516] or echA20 [Rv3550] or echA21 [Rv3774] or echA6 [Rv0905] or Rv3374 or echA18 [Rv3373]) and (fadB2 [Rv0468] or fadB3 [Rv1715] or fadB5 [Rv1912c] or fadB4 [Rv3141]) and (fadA2 [Rv0243] or fadA3 [Rv1074c] or fadA5 [Rv3546] or fadA6 [Rv3556c] or fadA4 [Rv1323] or Rv0859) | -
R556 | EICOSANOYL-COA + FAD + NAD + COA => OCTADECANOYL-COA + FADH2 + NADH + ACCOA | cytosol | - | (fadE1 [Rv0131c] or fadE2 [Rv0154c] or Rv0215c or fadE4 [Rv0231] or fadE5 [Rv0244c] or fadE6 [Rv0271c] or fadE7 [Rv0400c] or fadE9 [Rv0752c] or fadE10 [Rv0873] or fadE12 [Rv0972c] or fadE13 [Rv0975c] or mbtN [Rv1346] or fadE15 [Rv1467c] or fadE16 [Rv1679] or fadE18 [Rv1933c] or fadE17 [Rv1934c] or fadE20 [Rv2724c] or fadE21 [Rv2789c] or fadE22 [Rv3061c] or fadE24 [Rv3139] or fadE23 [Rv3140] or fadE25 [Rv3274c] or fadE26 [Rv3504] or fadE27 [Rv3505] or fadE29 [Rv3543c] or fadE28 [Rv3544c] or fadE30 [Rv3560c] or fadE31 [Rv3562] or fadE32 [Rv3563] or fadE33 [Rv3564] or fadE34 [Rv3573c] or fadE36 [Rv3761c] or fadE35 [Rv3797] or fadE8 [Rv0672] or fadE19 [Rv2500c]) and (echA1 [Rv0222] or echA2 [Rv0456c] or echA3 [Rv0632c] or echA4 [Rv0673] or echA5 [Rv0675] or echA7 [Rv0971c] or echA8 [Rv1070c] or echA9 [Rv1071c] or echA11 [Rv1141c] or echA10 [Rv1142c] or echA12 [Rv1472] or echA13 [Rv1935c] or echA14 [Rv2486] or echA15 [Rv2679] or echA16 [Rv2831] or echA17 [Rv3039c] or echA19 [Rv3516] or echA20 [Rv3550] or echA21 [Rv3774] or echA6 [Rv0905] or Rv3374 or echA18 [Rv3373]) and (fadB2 [Rv0468] or fadB3 [Rv1715] or fadB5 [Rv1912c] or fadB4 [Rv3141]) and (fadA2 [Rv0243] or fadA3 [Rv1074c] or fadA5 [Rv3546] or fadA6 [Rv3556c] or fadA4 [Rv1323] or Rv0859) | -
R557 | OCTADECANOYL-COA + FAD + NAD + COA => HEXADECANOYL-COA + FADH2 + NADH + ACCOA | cytosol | - | (fadE1 [Rv0131c] or fadE2 [Rv0154c] or Rv0215c or fadE4 [Rv0231] or fadE5 [Rv0244c] or fadE6 [Rv0271c] or fadE7 [Rv0400c] or fadE9 [Rv0752c] or fadE10 [Rv0873] or fadE12 [Rv0972c] or fadE13 [Rv0975c] or mbtN [Rv1346] or fadE15 [Rv1467c] or fadE16 [Rv1679] or fadE18 [Rv1933c] or fadE17 [Rv1934c] or fadE20 [Rv2724c] or fadE21 [Rv2789c] or fadE22 [Rv3061c] or fadE24 [Rv3139] or fadE23 [Rv3140] or fadE25 [Rv3274c] or fadE26 [Rv3504] or fadE27 [Rv3505] or fadE29 [Rv3543c] or fadE28 [Rv3544c] or fadE30 [Rv3560c] or fadE31 [Rv3562] or fadE32 [Rv3563] or fadE33 [Rv3564] or fadE34 [Rv3573c] or fadE36 [Rv3761c] or fadE35 [Rv3797] or fadE8 [Rv0672] or fadE19 [Rv2500c]) and (echA1 [Rv0222] or echA2 [Rv0456c] or echA3 [Rv0632c] or echA4 [Rv0673] or echA5 [Rv0675] or echA7 [Rv0971c] or echA8 [Rv1070c] or echA9 [Rv1071c] or echA11 [Rv1141c] or echA10 [Rv1142c] or echA12 [Rv1472] or echA13 [Rv1935c] or echA14 [Rv2486] or echA15 [Rv2679] or echA16 [Rv2831] or echA17 [Rv3039c] or echA19 [Rv3516] or echA20 [Rv3550] or echA21 [Rv3774] or echA6 [Rv0905] or Rv3374 or echA18 [Rv3373]) and (fadB2 [Rv0468] or fadB3 [Rv1715] or fadB5 [Rv1912c] or fadB4 [Rv3141]) and (fadA2 [Rv0243] or fadA3 [Rv1074c] or fadA5 [Rv3546] or fadA6 [Rv3556c] or fadA4 [Rv1323] or Rv0859) | -
R558 | HEXADECANOYL-COA + FAD + NAD + COA => Myristoyl-CoA + FADH2 + NADH + ACCOA | cytosol | - | (fadE1 [Rv0131c] or fadE2 [Rv0154c] or Rv0215c or fadE4 [Rv0231] or fadE5 [Rv0244c] or fadE6 [Rv0271c] or fadE7 [Rv0400c] or fadE9 [Rv0752c] or fadE10 [Rv0873] or fadE12 [Rv0972c] or fadE13 [Rv0975c] or mbtN [Rv1346] or fadE15 [Rv1467c] or fadE16 [Rv1679] or fadE18 [Rv1933c] or fadE17 [Rv1934c] or fadE20 [Rv2724c] or fadE21 [Rv2789c] or fadE22 [Rv3061c] or fadE24 [Rv3139] or fadE23 [Rv3140] or fadE25 [Rv3274c] or fadE26 [Rv3504] or fadE27 [Rv3505] or fadE29 [Rv3543c] or fadE28 [Rv3544c] or fadE30 [Rv3560c] or fadE31 [Rv3562] or fadE32 [Rv3563] or fadE33 [Rv3564] or fadE34 [Rv3573c] or fadE36 [Rv3761c] or fadE35 [Rv3797] or fadE8 [Rv0672] or fadE19 [Rv2500c]) and (echA1 [Rv0222] or echA2 [Rv0456c] or echA3 [Rv0632c] or echA4 [Rv0673] or echA5 [Rv0675] or echA7 [Rv0971c] or echA8 [Rv1070c] or echA9 [Rv1071c] or echA11 [Rv1141c] or echA10 [Rv1142c] or echA12 [Rv1472] or echA13 [Rv1935c] or echA14 [Rv2486] or echA15 [Rv2679] or echA16 [Rv2831] or echA17 [Rv3039c] or echA19 [Rv3516] or echA20 [Rv3550] or echA21 [Rv3774] or echA6 [Rv0905] or Rv3374 or echA18 [Rv3373]) and (fadB2 [Rv0468] or fadB3 [Rv1715] or fadB5 [Rv1912c] or fadB4 [Rv3141]) and (fadA2 [Rv0243] or fadA3 [Rv1074c] or fadA5 [Rv3546] or fadA6 [Rv3556c] or fadA4 [Rv1323] or Rv0859) | -
R559 | Myristoyl-CoA + FAD + NAD + COA => DODECANOYL-COA + FADH2 + NADH + ACCOA | cytosol | - | (fadE1 [Rv0131c] or fadE2 [Rv0154c] or Rv0215c or fadE4 [Rv0231] or fadE5 [Rv0244c] or fadE6 [Rv0271c] or fadE7 [Rv0400c] or fadE9 [Rv0752c] or fadE10 [Rv0873] or fadE12 [Rv0972c] or fadE13 [Rv0975c] or mbtN [Rv1346] or fadE15 [Rv1467c] or fadE16 [Rv1679] or fadE18 [Rv1933c] or fadE17 [Rv1934c] or fadE20 [Rv2724c] or fadE21 [Rv2789c] or fadE22 [Rv3061c] or fadE24 [Rv3139] or fadE23 [Rv3140] or fadE25 [Rv3274c] or fadE26 [Rv3504] or fadE27 [Rv3505] or fadE29 [Rv3543c] or fadE28 [Rv3544c] or fadE30 [Rv3560c] or fadE31 [Rv3562] or fadE32 [Rv3563] or fadE33 [Rv3564] or fadE34 [Rv3573c] or fadE36 [Rv3761c] or fadE35 [Rv3797] or fadE8 [Rv0672] or fadE19 [Rv2500c]) and (echA1 [Rv0222] or echA2 [Rv0456c] or echA3 [Rv0632c] or echA4 [Rv0673] or echA5 [Rv0675] or echA7 [Rv0971c] or echA8 [Rv1070c] or echA9 [Rv1071c] or echA11 [Rv1141c] or echA10 [Rv1142c] or echA12 [Rv1472] or echA13 [Rv1935c] or echA14 [Rv2486] or echA15 [Rv2679] or echA16 [Rv2831] or echA17 [Rv3039c] or echA19 [Rv3516] or echA20 [Rv3550] or echA21 [Rv3774] or echA6 [Rv0905] or Rv3374 or echA18 [Rv3373]) and (fadB2 [Rv0468] or fadB3 [Rv1715] or fadB5 [Rv1912c] or fadB4 [Rv3141]) and (fadA2 [Rv0243] or fadA3 [Rv1074c] or fadA5 [Rv3546] or fadA6 [Rv3556c] or fadA4 [Rv1323] or Rv0859) | -
R560 | DODECANOYL-COA + FAD + NAD + COA => DECANOYL-COA + FADH2 + NADH + ACCOA | cytosol | - | (fadE1 [Rv0131c] or fadE2 [Rv0154c] or Rv0215c or fadE4 [Rv0231] or fadE5 [Rv0244c] or fadE6 [Rv0271c] or fadE7 [Rv0400c] or fadE9 [Rv0752c] or fadE10 [Rv0873] or fadE12 [Rv0972c] or fadE13 [Rv0975c] or mbtN [Rv1346] or fadE15 [Rv1467c] or fadE16 [Rv1679] or fadE18 [Rv1933c] or fadE17 [Rv1934c] or fadE20 [Rv2724c] or fadE21 [Rv2789c] or fadE22 [Rv3061c] or fadE24 [Rv3139] or fadE23 [Rv3140] or fadE25 [Rv3274c] or fadE26 [Rv3504] or fadE27 [Rv3505] or fadE29 [Rv3543c] or fadE28 [Rv3544c] or fadE30 [Rv3560c] or fadE31 [Rv3562] or fadE32 [Rv3563] or fadE33 [Rv3564] or fadE34 [Rv3573c] or fadE36 [Rv3761c] or fadE35 [Rv3797] or fadE8 [Rv0672] or fadE19 [Rv2500c]) and (echA1 [Rv0222] or echA2 [Rv0456c] or echA3 [Rv0632c] or echA4 [Rv0673] or echA5 [Rv0675] or echA7 [Rv0971c] or echA8 [Rv1070c] or echA9 [Rv1071c] or echA11 [Rv1141c] or echA10 [Rv1142c] or echA12 [Rv1472] or echA13 [Rv1935c] or echA14 [Rv2486] or echA15 [Rv2679] or echA16 [Rv2831] or echA17 [Rv3039c] or echA19 [Rv3516] or echA20 [Rv3550] or echA21 [Rv3774] or echA6 [Rv0905] or Rv3374 or echA18 [Rv3373]) and (fadB2 [Rv0468] or fadB3 [Rv1715] or fadB5 [Rv1912c] or fadB4 [Rv3141]) and (fadA2 [Rv0243] or fadA3 [Rv1074c] or fadA5 [Rv3546] or fadA6 [Rv3556c] or fadA4 [Rv1323] or Rv0859) | -
R561 | DECANOYL-COA + FAD + NAD + COA => OCTANOYL-COA + FADH2 + NADH + ACCOA | cytosol | - | (fadE1 [Rv0131c] or fadE2 [Rv0154c] or Rv0215c or fadE4 [Rv0231] or fadE5 [Rv0244c] or fadE6 [Rv0271c] or fadE7 [Rv0400c] or fadE9 [Rv0752c] or fadE10 [Rv0873] or fadE12 [Rv0972c] or fadE13 [Rv0975c] or mbtN [Rv1346] or fadE15 [Rv1467c] or fadE16 [Rv1679] or fadE18 [Rv1933c] or fadE17 [Rv1934c] or fadE20 [Rv2724c] or fadE21 [Rv2789c] or fadE22 [Rv3061c] or fadE24 [Rv3139] or fadE23 [Rv3140] or fadE25 [Rv3274c] or fadE26 [Rv3504] or fadE27 [Rv3505] or fadE29 [Rv3543c] or fadE28 [Rv3544c] or fadE30 [Rv3560c] or fadE31 [Rv3562] or fadE32 [Rv3563] or fadE33 [Rv3564] or fadE34 [Rv3573c] or fadE36 [Rv3761c] or fadE35 [Rv3797] or fadE8 [Rv0672] or fadE19 [Rv2500c]) and (echA1 [Rv0222] or echA2 [Rv0456c] or echA3 [Rv0632c] or echA4 [Rv0673] or echA5 [Rv0675] or echA7 [Rv0971c] or echA8 [Rv1070c] or echA9 [Rv1071c] or echA11 [Rv1141c] or echA10 [Rv1142c] or echA12 [Rv1472] or echA13 [Rv1935c] or echA14 [Rv2486] or echA15 [Rv2679] or echA16 [Rv2831] or echA17 [Rv3039c] or echA19 [Rv3516] or echA20 [Rv3550] or echA21 [Rv3774] or echA6 [Rv0905] or Rv3374 or echA18 [Rv3373]) and (fadB2 [Rv0468] or fadB3 [Rv1715] or fadB5 [Rv1912c] or fadB4 [Rv3141]) and (fadA2 [Rv0243] or fadA3 [Rv1074c] or fadA5 [Rv3546] or fadA6 [Rv3556c] or fadA4 [Rv1323] or Rv0859) | -
R562 | OCTANOYL-COA + FAD + NAD + COA => Hexanoyl-CoA + FADH2 + NADH + ACCOA | cytosol | - | (fadE1 [Rv0131c] or fadE2 [Rv0154c] or Rv0215c or fadE4 [Rv0231] or fadE5 [Rv0244c] or fadE6 [Rv0271c] or fadE7 [Rv0400c] or fadE9 [Rv0752c] or fadE10 [Rv0873] or fadE12 [Rv0972c] or fadE13 [Rv0975c] or mbtN [Rv1346] or fadE15 [Rv1467c] or fadE16 [Rv1679] or fadE18 [Rv1933c] or fadE17 [Rv1934c] or fadE20 [Rv2724c] or fadE21 [Rv2789c] or fadE22 [Rv3061c] or fadE24 [Rv3139] or fadE23 [Rv3140] or fadE25 [Rv3274c] or fadE26 [Rv3504] or fadE27 [Rv3505] or fadE29 [Rv3543c] or fadE28 [Rv3544c] or fadE30 [Rv3560c] or fadE31 [Rv3562] or fadE32 [Rv3563] or fadE33 [Rv3564] or fadE34 [Rv3573c] or fadE36 [Rv3761c] or fadE35 [Rv3797] or fadE8 [Rv0672] or fadE19 [Rv2500c]) and (echA1 [Rv0222] or echA2 [Rv0456c] or echA3 [Rv0632c] or echA4 [Rv0673] or echA5 [Rv0675] or echA7 [Rv0971c] or echA8 [Rv1070c] or echA9 [Rv1071c] or echA11 [Rv1141c] or echA10 [Rv1142c] or echA12 [Rv1472] or echA13 [Rv1935c] or echA14 [Rv2486] or echA15 [Rv2679] or echA16 [Rv2831] or echA17 [Rv3039c] or echA19 [Rv3516] or echA20 [Rv3550] or echA21 [Rv3774] or echA6 [Rv0905] or Rv3374 or echA18 [Rv3373]) and (fadB2 [Rv0468] or fadB3 [Rv1715] or fadB5 [Rv1912c] or fadB4 [Rv3141]) and (fadA2 [Rv0243] or fadA3 [Rv1074c] or fadA5 [Rv3546] or fadA6 [Rv3556c] or fadA4 [Rv1323] or Rv0859) | -